Carbon metabolism - Vibrio sp. NTOU-M3
KEGG pathway vio01200
Organism: Vibrio sp. NTOU-M3 (Prokaryotes > Bacteria > other Gammaproteobacteria > Vibrio)
The steps and any description are KEGG's general ones. This genome's genes are matched to them by orthology.
Only part of this genome's gene assignments is listed here.
Class: Pathway map

Carbon metabolism is the most basic aspect of life. This map presents an overall view of central carbon metabolism, where the number of carbons is shown for each compound denoted by a circle, excluding a cofactor (CoA, CoM, THF, or THMPT) that is replaced by an asterisk. The map contains carbon utilization pathways of glycolysis (map00010), pentose phosphate pathway (map00030), and citrate cycle (map00020), and six known carbon fixation pathways (map00710 and map00720) as well as some pathways of methane metabolism (map00680). The six carbon fixation pathways are: (1) reductive pentose phosphate cycle (Calvin cycle) in plants and cyanobacteria that perform oxygenic photosynthesis, (2) reductive citrate cycle in photosynthetic green sulfur bacteria and some chemolithoautotrophs, (3) 3-hydroxypropionate bi-cycle in photosynthetic green nonsulfur bacteria, two variants of 4-hydroxybutyrate pathways in Crenarchaeota called (4) hydroxypropionate-hydroxybutyrate cycle and (5) dicarboxylate-hydroxybutyrate cycle, and (6) reductive acetyl-CoA pathway in methanogenic bacteria.

Pentose phosphate pathway (Pentose phosphate cycle) (module M00004, complete in this genome)
(1) beta-D-Glucose 6-phosphate => D-Glucono-1,5-lactone 6-phosphate. beta-D-Glucose 6-phosphate + NADP+ <=> D-Glucono-1,5-lactone 6-phosphate + NADPH + H+ (R02736, EC 1.1.1.363, 1.1.1.49). Catalysed by glucose-6-phosphate 1-dehydrogenase: zwf (AB2S62_20645). Alternatively: beta-D-Glucose 6-phosphate + NAD+ <=> D-Glucono-1,5-lactone 6-phosphate + NADH + H+ (R10907, EC 1.1.1.363). Catalysed by glucose-6-phosphate 1-dehydrogenase: zwf.
(2) D-Glucono-1,5-lactone 6-phosphate => 6-Phospho-D-gluconate. D-Glucono-1,5-lactone 6-phosphate + H2O <=> 6-Phospho-D-gluconate (R02035, EC 3.1.1.31). Catalysed by 6-phosphogluconolactonase: pgl (AB2S62_20640).
(3) 6-Phospho-D-gluconate => D-Ribulose 5-phosphate. 6-Phospho-D-gluconate + NADP+ <=> D-Ribulose 5-phosphate + CO2 + NADPH + H+ (R01528, EC 1.1.1.44). Catalysed by 6-phosphogluconate dehydrogenase: gndA (AB2S62_19290), gnd (AB2S62_20635). Alternatively: 6-Phospho-D-gluconate + NAD+ <=> D-Ribulose 5-phosphate + CO2 + NADH + H+ (R10221, EC 1.1.1.343). Catalysed by 6-phosphogluconate dehydrogenase: gndA, gnd.
(4) D-Ribulose 5-phosphate <=> D-Xylulose 5-phosphate (R01529, EC 5.1.3.1). Catalysed by ribulose-phosphate 3-epimerase: rpe (AB2S62_01110).
(5) From the product of step 3: D-Ribulose 5-phosphate <=> D-Ribose 5-phosphate. D-Ribose 5-phosphate <=> D-Ribulose 5-phosphate (R01056, EC 5.3.1.6). Catalysed by ribose 5-phosphate isomerase A: rpiA (AB2S62_02335).
(6) D-Ribose 5-phosphate + D-Xylulose 5-phosphate <=> Sedoheptulose 7-phosphate + D-Glyceraldehyde 3-phosphate. Sedoheptulose 7-phosphate + D-Glyceraldehyde 3-phosphate <=> D-Ribose 5-phosphate + D-Xylulose 5-phosphate (R01641, EC 2.2.1.1). Catalysed by transketolase: tkt (AB2S62_12640), AB2S62_16550, AB2S62_16555, tkt (AB2S62_21470).
(7) Sedoheptulose 7-phosphate + D-Glyceraldehyde 3-phosphate <=> D-Erythrose 4-phosphate + D-Fructose 6-phosphate (R08575, EC 2.2.1.2). Catalysed by transaldolase: tal (AB2S62_21475).
(8) D-Erythrose 4-phosphate + D-Xylulose 5-phosphate <=> D-Fructose 6-phosphate + D-Glyceraldehyde 3-phosphate. D-Fructose 6-phosphate + D-Glyceraldehyde 3-phosphate <=> D-Erythrose 4-phosphate + D-Xylulose 5-phosphate (R01067, EC 2.2.1.1). Catalysed by transketolase: tkt, AB2S62_16550, AB2S62_16555.
(9) D-Fructose 6-phosphate <=> alpha-D-Glucose 6-phosphate. alpha-D-Glucose 6-phosphate <=> D-Fructose 6-phosphate (R13199, EC 5.3.1.9). Catalysed by glucose-6-phosphate isomerase: pgi (AB2S62_01600); glucose-6-phosphate isomerase, archaeal: AB2S62_15630.
(10) alpha-D-Glucose 6-phosphate <=> beta-D-Glucose 6-phosphate (R02739, EC 5.3.1.9). Catalysed by glucose-6-phosphate isomerase: pgi; glucose-6-phosphate isomerase, archaeal: AB2S62_15630.

Citrate cycle (TCA cycle, Krebs cycle) (module M00009, complete in this genome)
(1) Acetyl-CoA + Oxaloacetate <=> Citrate. Citrate + CoA <=> Acetyl-CoA + H2O + Oxaloacetate (R00351, EC 2.3.3.1, 2.3.3.5). Catalysed by citrate synthase: AB2S62_10765; 2-methylcitrate synthase: prpC (AB2S62_07935).
(2) Citrate => Isocitrate. Citrate <=> cis-Aconitate + H2O (R01325, EC 4.2.1.3). Catalysed by aconitate hydratase 2 / 2-methylisocitrate dehydratase: acnB (AB2S62_12095). Then: Isocitrate <=> cis-Aconitate + H2O (R01900, EC 4.2.1.3). Catalysed by aconitate hydratase 2 / 2-methylisocitrate dehydratase: acnB. Alternatively: Citrate <=> Isocitrate (R01324, EC 4.2.1.3). Catalysed by aconitate hydratase 2 / 2-methylisocitrate dehydratase: acnB.
(3) Isocitrate => 2-Oxoglutarate. Isocitrate + NADP+ <=> Oxalosuccinate + NADPH + H+ (R01899, EC 1.1.1.42). Catalysed by isocitrate dehydrogenase: AB2S62_04910. Then: Oxalosuccinate <=> 2-Oxoglutarate + CO2 (R00268, EC 1.1.1.42). Catalysed by isocitrate dehydrogenase: AB2S62_04910. Alternatively: Isocitrate + NADP+ <=> 2-Oxoglutarate + CO2 + NADPH + H+ (R00267, EC 1.1.1.42). Catalysed by isocitrate dehydrogenase: AB2S62_04910.
(4) 2-Oxoglutarate + Enzyme N6-(lipoyl)lysine => [Dihydrolipoyllysine-residue succinyltransferase] S-succinyldihydrolipoyllysine. 2-Oxoglutarate + Thiamin diphosphate <=> 3-Carboxy-1-hydroxypropyl-ThPP + CO2 (R00621, EC 1.2.4.2). Catalysed by 2-oxoglutarate dehydrogenase E1 component: sucA (AB2S62_10740). Then: 3-Carboxy-1-hydroxypropyl-ThPP + Enzyme N6-(lipoyl)lysine <=> [Dihydrolipoyllysine-residue succinyltransferase] S-succinyldihydrolipoyllysine + Thiamin diphosphate (R03316, EC 1.2.4.2). Catalysed by 2-oxoglutarate dehydrogenase E1 component: sucA. Alternatively: 2-Oxoglutarate + Enzyme N6-(lipoyl)lysine <=> [Dihydrolipoyllysine-residue succinyltransferase] S-succinyldihydrolipoyllysine + CO2 (R01700, EC 1.2.4.2). Catalysed by 2-oxoglutarate dehydrogenase E1 component: sucA.
(5) [Dihydrolipoyllysine-residue succinyltransferase] S-succinyldihydrolipoyllysine => Succinyl-CoA + Enzyme N6-(dihydrolipoyl)lysine. Succinyl-CoA + Enzyme N6-(dihydrolipoyl)lysine <=> CoA + [Dihydrolipoyllysine-residue succinyltransferase] S-succinyldihydrolipoyllysine (R02570, EC 2.3.1.61). Catalysed by 2-oxoglutarate dehydrogenase E2 component (dihydrolipoamide succinyltransferase): odhB (AB2S62_10735).
(6) Enzyme N6-(dihydrolipoyl)lysine => Enzyme N6-(lipoyl)lysine. Enzyme N6-(dihydrolipoyl)lysine + NAD+ <=> Enzyme N6-(lipoyl)lysine + NADH + H+ (R07618, EC 1.8.1.4). Catalysed by dihydrolipoyl dehydrogenase: AB2S62_01045, lpdA (AB2S62_12180).
(7) Succinyl-CoA <=> Succinate. ATP + Succinate + CoA <=> ADP + Orthophosphate + Succinyl-CoA (R00405, EC 6.2.1.5). Catalysed by succinyl-CoA synthetase alpha subunit: sucD (AB2S62_10725); succinyl-CoA synthetase beta subunit: sucC (AB2S62_10730).
(8) Succinate <=> Fumarate. Quinone + Succinate <=> Hydroquinone + Fumarate (R02164, EC 1.3.5.1). Catalysed by succinate dehydrogenase flavoprotein subunit: sdhA (AB2S62_10750); succinate dehydrogenase iron-sulfur subunit: AB2S62_10745; succinate dehydrogenase cytochrome b subunit: sdhC (AB2S62_10760); succinate dehydrogenase membrane anchor subunit: sdhD (AB2S62_10755); succinate dehydrogenase flavoprotein subunit: frdA (AB2S62_00970); succinate dehydrogenase iron-sulfur subunit: AB2S62_00965; succinate dehydrogenase subunit C: frdC (AB2S62_00960); succinate dehydrogenase subunit D: frdD (AB2S62_00955).
(9) Fumarate <=> (S)-Malate. (S)-Malate <=> Fumarate + H2O (R01082, EC 4.2.1.2). Catalysed by fumarate hydratase, class I: AB2S62_05670; fumarate hydratase, class II: AB2S62_19040.
(10) (S)-Malate <=> Oxaloacetate. (S)-Malate + NAD+ <=> Oxaloacetate + NADH + H+ (R00342, EC 1.1.1.37). Catalysed by malate dehydrogenase: mdh (AB2S62_01910).

Glycolysis, core module involving three-carbon compounds (module M00002, complete in this genome)
(1) Glycerone phosphate <=> D-Glyceraldehyde 3-phosphate. D-Glyceraldehyde 3-phosphate <=> Glycerone phosphate (R01015, EC 5.3.1.1). Catalysed by triosephosphate isomerase (TIM): tpiA (AB2S62_13310).
(2) D-Glyceraldehyde 3-phosphate <=> 3-Phospho-D-glyceroyl phosphate. D-Glyceraldehyde 3-phosphate + Orthophosphate + NAD+ <=> 3-Phospho-D-glyceroyl phosphate + NADH + H+ (R01061, EC 1.2.1.12). Catalysed by glyceraldehyde 3-phosphate dehydrogenase (phosphorylating): gap (AB2S62_04585), AB2S62_16140.
(3) 3-Phospho-D-glyceroyl phosphate <=> 3-Phospho-D-glycerate. ATP + 3-Phospho-D-glycerate <=> ADP + 3-Phospho-D-glyceroyl phosphate (R01512, EC 2.7.2.3). Catalysed by phosphoglycerate kinase: AB2S62_12625.
(4) 3-Phospho-D-glycerate <=> 2-Phospho-D-glycerate. 2-Phospho-D-glycerate <=> 3-Phospho-D-glycerate (R01518, EC 5.4.2.12). Catalysed by 2,3-bisphosphoglycerate-independent phosphoglycerate mutase: gpmM (AB2S62_01360).
(5) 2-Phospho-D-glycerate <=> Phosphoenolpyruvate. 2-Phospho-D-glycerate <=> Phosphoenolpyruvate + H2O (R00658, EC 4.2.1.11). Catalysed by enolase 1/2/3: eno (AB2S62_02525).
(6) Phosphoenolpyruvate => Pyruvate. ATP + Pyruvate <=> ADP + Phosphoenolpyruvate (R00200, EC 2.7.1.40). Catalysed by pyruvate kinase: pyk (AB2S62_04995), pykF (AB2S62_12580).

Methylcitrate cycle (module M00982, complete in this genome)
(1) Oxaloacetate + Propanoyl-CoA <=> 2-Methylcitrate. 2-Methylcitrate + CoA <=> Propanoyl-CoA + Oxaloacetate + H2O (R00931, EC 2.3.3.5). Catalysed by 2-methylcitrate synthase: prpC.
(2) 2-Methylcitrate => 2-Methyl-trans-aconitate. 2-Methylcitrate <=> 2-Methyl-trans-aconitate + H2O (R11263, EC 4.2.1.117). Catalysed by 2-methylcitrate dehydratase (2-methyl-trans-aconitate forming): acnD (AB2S62_07930).
(3) 2-Methyl-trans-aconitate <=> (Z)-But-2-ene-1,2,3-tricarboxylate (R11264, EC 5.3.3.-). Catalysed by 2-methylaconitate isomerase: prpF (AB2S62_07925).
(4) (Z)-But-2-ene-1,2,3-tricarboxylate <=> (2S,3R)-3-Hydroxybutane-1,2,3-tricarboxylate. (2S,3R)-3-Hydroxybutane-1,2,3-tricarboxylate <=> (Z)-But-2-ene-1,2,3-tricarboxylate + H2O (R04425, EC 4.2.1.99). Catalysed by aconitate hydratase 2 / 2-methylisocitrate dehydratase: acnB.
(5) (2S,3R)-3-Hydroxybutane-1,2,3-tricarboxylate <=> Succinate. (2S,3R)-3-Hydroxybutane-1,2,3-tricarboxylate <=> Pyruvate + Succinate (R00409, EC 4.1.3.30). Catalysed by isocitrate/methylisocitrate lyase: aceA (AB2S62_11355); methylisocitrate lyase: prpB (AB2S62_07940).
(6) Succinate <=> Fumarate. Reaction R02164 (sdhA, AB2S62_10745, sdhC, sdhD, frdA, AB2S62_00965, frdC, frdD), as in step 8 of module M00009.
(7) Fumarate <=> (S)-Malate. Reaction R01082 (AB2S62_05670, AB2S62_19040), as in step 9 of module M00009.
(8) (S)-Malate <=> Oxaloacetate. Reaction R00342 (mdh), as in step 10 of module M00009.

Glyoxylate cycle (module M00012, complete in this genome)
(1) Acetyl-CoA + Oxaloacetate <=> Citrate. Reaction R00351 (AB2S62_10765, prpC), as in step 1 of module M00009.
(2) Citrate => cis-Aconitate. Reaction R01325 (acnB), as in step 2 of module M00009.
(3) cis-Aconitate => Isocitrate. Reaction R01900 (acnB), as in step 2 of module M00009.
(4) Isocitrate => Glyoxylate. Isocitrate <=> Succinate + Glyoxylate (R00479, EC 4.1.3.1). Catalysed by isocitrate/methylisocitrate lyase: aceA.
(5) Acetyl-CoA + Glyoxylate <=> (S)-Malate. (S)-Malate + CoA <=> Acetyl-CoA + H2O + Glyoxylate (R00472, EC 2.3.3.9). Catalysed by malate synthase: aceB (AB2S62_11360).
(6) (S)-Malate <=> Oxaloacetate. Reaction R00342 (mdh), as in step 10 of module M00009.

Glycine cleavage system (module M00621, complete in this genome)
(1) Glycine + Lipoylprotein <=> [Protein]-S8-aminomethyldihydrolipoyllysine + CO2 (R03425, EC 1.4.4.2). Catalysed by glycine cleavage system P protein (glycine dehydrogenase): gcvP (AB2S62_19560).
(2) [Protein]-S8-aminomethyldihydrolipoyllysine + Tetrahydrofolate <=> Dihydrolipoylprotein + 5,10-Methylenetetrahydrofolate + Ammonia (R04125, EC 2.1.2.10). Catalysed by glycine cleavage system T protein (aminomethyltransferase): gcvT (AB2S62_19580).
(3) Dihydrolipoylprotein => Lipoylprotein. Dihydrolipoylprotein + NAD+ <=> Lipoylprotein + NADH + H+ (R03815, EC 1.8.1.4). Catalysed by dihydrolipoyl dehydrogenase: AB2S62_01045, lpdA.
(4) From the substrate of step 2: Glycine + Tetrahydrofolate => Ammonia + 5,10-Methylenetetrahydrofolate. Glycine + Tetrahydrofolate + NAD+ <=> 5,10-Methylenetetrahydrofolate + Ammonia + CO2 + NADH + H+ (R01221, EC 1.4.1.27). Catalysed by glycine cleavage system P protein (glycine dehydrogenase): gcvP; dihydrolipoyl dehydrogenase: AB2S62_01045, lpdA; glycine cleavage system T protein (aminomethyltransferase): gcvT; glycine cleavage system H protein: gcvH (AB2S62_19565).

Serine biosynthesis, glycerate-3P => serine (module M00020, complete in this genome)
(1) 3-Phospho-D-glycerate => 3-Phosphonooxypyruvate. 3-Phospho-D-glycerate + NAD+ <=> 3-Phosphonooxypyruvate + NADH + H+ (R01513, EC 1.1.1.95). Catalysed by D-3-phosphoglycerate dehydrogenase / 2-oxoglutarate reductase: serA (AB2S62_02330).
(2) 3-Phosphonooxypyruvate => O-Phospho-L-serine. O-Phospho-L-serine + 2-Oxoglutarate <=> 3-Phosphonooxypyruvate + L-Glutamate (R04173, EC 2.6.1.52). Catalysed by phosphoserine aminotransferase: serC (AB2S62_05445).
(3) O-Phospho-L-serine => L-Serine. O-Phospho-L-serine + H2O <=> L-Serine + Orthophosphate (R00582, EC 3.1.3.3). Catalysed by phosphoserine phosphatase: serB (AB2S62_11540).

Cysteine biosynthesis, serine => cysteine (module M00021, complete in this genome)
(1) L-Serine => O-Acetyl-L-serine. L-Serine + Acetyl-CoA <=> O-Acetyl-L-serine + CoA (R00586, EC 2.3.1.30). Catalysed by serine O-acetyltransferase: cysE (AB2S62_01000).
(2) O-Acetyl-L-serine + Hydrogen sulfide => L-Cysteine. O-Acetyl-L-serine + Hydrogen sulfide <=> L-Cysteine + Acetate (R00897, EC 2.5.1.47). Catalysed by cysteine synthase: cysK (AB2S62_03680).

Phosphate acetyltransferase-acetate kinase pathway, acetyl-CoA => acetate (module M00579, complete in this genome)
(1) Acetyl-CoA <=> Acetyl phosphate. Acetyl-CoA + Orthophosphate <=> CoA + Acetyl phosphate (R00230, EC 2.3.1.8). Catalysed by phosphate acetyltransferase: pta (AB2S62_05335).
(2) Acetyl phosphate <=> Acetate. ATP + Acetate <=> ADP + Acetyl phosphate (R00315, EC 2.7.2.1). Catalysed by acetate kinase: AB2S62_05340, AB2S62_15880.

Reductive pentose phosphate cycle (Calvin cycle) (module M00165, partly present)
(1) CO2 + D-Ribulose 1,5-bisphosphate => 3-Phospho-D-glycerate. Reaction R00024.
(2) 3-Phospho-D-glycerate <=> 3-Phospho-D-glyceroyl phosphate. Reaction R01512 (AB2S62_12625), as in step 3 of module M00002.
(3) 3-Phospho-D-glyceroyl phosphate <=> D-Glyceraldehyde 3-phosphate. Reaction R01061 (gap, AB2S62_16140), as in step 2 of module M00002.
(4) D-Glyceraldehyde 3-phosphate <=> Glycerone phosphate. Reaction R01015 (tpiA), as in step 1 of module M00002.
(5) D-Glyceraldehyde 3-phosphate + Glycerone phosphate <=> D-Fructose 1,6-bisphosphate. D-Fructose 1,6-bisphosphate <=> Glycerone phosphate + D-Glyceraldehyde 3-phosphate (R01068, EC 4.1.2.13). Catalysed by fructose-bisphosphate aldolase, class II: fbaA (AB2S62_12620), AB2S62_17770.
(6) D-Fructose 1,6-bisphosphate => D-Fructose 6-phosphate. D-Fructose 1,6-bisphosphate + H2O <=> D-Fructose 6-phosphate + Orthophosphate (R00762, EC 3.1.3.11). Catalysed by fructose-1,6-bisphosphatase II: glpX (AB2S62_00880); fructose-1,6-bisphosphatase I: fbp (AB2S62_01665).
(7) D-Fructose 6-phosphate + D-Glyceraldehyde 3-phosphate <=> D-Erythrose 4-phosphate + D-Xylulose 5-phosphate. Reaction R01067 (tkt, AB2S62_16550, AB2S62_16555), as in step 8 of module M00004.
(8) D-Erythrose 4-phosphate + Glycerone phosphate => Sedoheptulose 1,7-bisphosphate. Sedoheptulose 1,7-bisphosphate <=> Glycerone phosphate + D-Erythrose 4-phosphate (R01829, EC 4.1.2.13). Catalysed by fructose-bisphosphate aldolase, class II: fbaA, AB2S62_17770.
(9) From the product of step 7: D-Erythrose 4-phosphate + D-Fructose 6-phosphate <=> Sedoheptulose 7-phosphate + D-Glyceraldehyde 3-phosphate. Reaction R08575 (tal), as in step 7 of module M00004.
(10) From the product of step 8: Sedoheptulose 1,7-bisphosphate => Sedoheptulose 7-phosphate. Reaction R01845.
(11) Sedoheptulose 7-phosphate + D-Glyceraldehyde 3-phosphate <=> D-Ribose 5-phosphate + D-Xylulose 5-phosphate. Reaction R01641 (tkt, AB2S62_16550, AB2S62_16555), as in step 6 of module M00004.
(12) D-Ribose 5-phosphate <=> D-Ribulose 5-phosphate. Reaction R01056 (rpiA), as in step 5 of module M00004.
(13) From the product of step 11: D-Xylulose 5-phosphate <=> D-Ribulose 5-phosphate. Reaction R01529 (rpe), as in step 4 of module M00004.
(14) D-Ribulose 5-phosphate => D-Ribulose 1,5-bisphosphate. ATP + D-Ribulose 5-phosphate <=> ADP + D-Ribulose 1,5-bisphosphate (R01523, EC 2.7.1.19). Catalysed by phosphoribulokinase: AB2S62_01275.

Photorespiration (module M00532, partly present)
(1) D-Ribulose 1,5-bisphosphate => 2-Phosphoglycolate + 3-Phospho-D-glycerate. Reaction R03140.
(2) 2-Phosphoglycolate => Glycolate. Reaction R01334.
(3) Glycolate + Oxygen => Glyoxylate + Hydrogen peroxide. Reaction R00475.
(4) Hydrogen peroxide => Oxygen. 2 Hydrogen peroxide <=> Oxygen + 2 H2O (R00009, EC 1.11.1.6). Catalysed by catalase: AB2S62_15440, AB2S62_19405.
(5) From the product of step 3: Glyoxylate + L-Glutamate => 2-Oxoglutarate + Glycine. Glycine + 2-Oxoglutarate <=> Glyoxylate + L-Glutamate (R00372, EC 2.6.1.44). Catalysed by alanine-glyoxylate transaminase / serine-glyoxylate transaminase / serine-pyruvate transaminase: AB2S62_01710.
* Alternative to step 5: Glyoxylate => Glycine. L-Alanine + Glyoxylate <=> Pyruvate + Glycine (R00369, EC 2.6.1.44). Catalysed by alanine-glyoxylate transaminase / serine-glyoxylate transaminase / serine-pyruvate transaminase: AB2S62_01710.
(6) Glycine => L-Serine. 5,10-Methylenetetrahydrofolate + Glycine + H2O <=> Tetrahydrofolate + L-Serine (R00945, EC 2.1.2.1). Catalysed by glycine hydroxymethyltransferase: glyA (AB2S62_03560), AB2S62_19570.
(7) L-Serine + Glyoxylate <=> Hydroxypyruvate + Glycine (R00588, EC 2.6.1.45). Catalysed by alanine-glyoxylate transaminase / serine-glyoxylate transaminase / serine-pyruvate transaminase: AB2S62_01710.
(8) Hydroxypyruvate => D-Glycerate. D-Glycerate + NAD+ <=> Hydroxypyruvate + NADH + H+ (R01388, EC 1.1.1.29). Catalysed by glycerate dehydrogenase: AB2S62_02025.
(9) D-Glycerate => 3-Phospho-D-glycerate. Reaction R01514.
(10) From the product of step 7: Glycine => Ammonia. Reaction R01221 (gcvP, AB2S62_01045, lpdA, gcvT, gcvH), as in step 4 of module M00621.

Semi-phosphorylative Entner-Doudoroff pathway, gluconate => glycerate-3P (module M00308, partly present)
(1) D-Gluconic acid => 2-Dehydro-3-deoxy-D-gluconate. Reaction R01538.
(2) 2-Dehydro-3-deoxy-D-gluconate => 2-Dehydro-3-deoxy-6-phospho-D-gluconate. ATP + 2-Dehydro-3-deoxy-D-gluconate <=> ADP + 2-Dehydro-3-deoxy-6-phospho-D-gluconate (R01541, EC 2.7.1.45). Catalysed by 2-dehydro-3-deoxygluconokinase: AB2S62_06150, AB2S62_08535, AB2S62_16645, AB2S62_19210.
(3) 2-Dehydro-3-deoxy-6-phospho-D-gluconate <=> D-Glyceraldehyde 3-phosphate + Pyruvate (R05605, EC 4.1.2.14). Catalysed by 2-dehydro-3-deoxyphosphogluconate aldolase / (4S)-4-hydroxy-2-oxoglutarate aldolase: AB2S62_06155, AB2S62_08530, AB2S62_16640, AB2S62_19215.
(4) D-Glyceraldehyde 3-phosphate <=> 3-Phospho-D-glyceroyl phosphate. Reaction R01061 (gap, AB2S62_16140), as in step 2 of module M00002.
(5) 3-Phospho-D-glyceroyl phosphate <=> 3-Phospho-D-glycerate. Reaction R01512 (AB2S62_12625), as in step 3 of module M00002.

C4-dicarboxylic acid cycle, phosphoenolpyruvate carboxykinase type (module M00170, partly present)
(1) Phosphoenolpyruvate => Oxaloacetate. Orthophosphate + Oxaloacetate <=> H2O + Phosphoenolpyruvate + CO2 (R00345, EC 4.1.1.31). Catalysed by phosphoenolpyruvate carboxylase: ppc (AB2S62_01010).
(2) Oxaloacetate <=> L-Aspartate. Reaction R00355.
(3) L-Aspartate <=> Oxaloacetate. Reaction R00355.
(4) Oxaloacetate => Phosphoenolpyruvate. ATP + Oxaloacetate <=> ADP + Phosphoenolpyruvate + CO2 (R00341, EC 4.1.1.49). Catalysed by phosphoenolpyruvate carboxykinase (ATP): pckA (AB2S62_00135).

Further reactions
* Acetyl-CoA => Malonyl-CoA. ATP + Acetyl-CoA + HCO3- <=> ADP + Orthophosphate + Malonyl-CoA (R00742, EC 6.4.1.2). Catalysed by acetyl-CoA carboxylase, biotin carboxylase subunit: accC (AB2S62_13495); acetyl-CoA carboxylase carboxyl transferase subunit alpha: accA (AB2S62_03380); acetyl-CoA carboxylase carboxyl transferase subunit beta: accD (AB2S62_10045); acetyl-CoA carboxylase biotin carboxyl carrier protein: accB (AB2S62_13490).
* 3-Hydroxypropionyl-CoA => Propenoyl-CoA. 3-Hydroxypropionyl-CoA <=> Propenoyl-CoA + H2O (R03045, EC 4.2.1.17). Catalysed by 3-hydroxyacyl-CoA dehydrogenase / enoyl-CoA hydratase / 3-hydroxybutyryl-CoA epimerase: fadJ (AB2S62_09820); 3-hydroxyacyl-CoA dehydrogenase / enoyl-CoA hydratase / 3-hydroxybutyryl-CoA epimerase / enoyl-CoA isomerase: fadB (AB2S62_14565).
* Crotonoyl-CoA <=> (S)-3-Hydroxybutanoyl-CoA. (S)-3-Hydroxybutanoyl-CoA <=> Crotonoyl-CoA + H2O (R03026, EC 4.2.1.17). Catalysed by 3-hydroxyacyl-CoA dehydrogenase / enoyl-CoA hydratase / 3-hydroxybutyryl-CoA epimerase: fadJ; 3-hydroxyacyl-CoA dehydrogenase / enoyl-CoA hydratase / 3-hydroxybutyryl-CoA epimerase / enoyl-CoA isomerase: fadB.
* (S)-3-Hydroxybutanoyl-CoA <=> Acetoacetyl-CoA. (S)-3-Hydroxybutanoyl-CoA + NAD+ <=> Acetoacetyl-CoA + NADH + H+ (R01975, EC 1.1.1.35). Catalysed by 3-hydroxyacyl-CoA dehydrogenase / enoyl-CoA hydratase / 3-hydroxybutyryl-CoA epimerase: fadJ; 3-hydroxyacyl-CoA dehydrogenase / enoyl-CoA hydratase / 3-hydroxybutyryl-CoA epimerase / enoyl-CoA isomerase: fadB.
* Acetoacetyl-CoA <=> Acetyl-CoA. 2 Acetyl-CoA <=> CoA + Acetoacetyl-CoA (R00238, EC 2.3.1.9). Catalysed by acetyl-CoA C-acetyltransferase: AB2S62_15800, AB2S62_21390.
* Pyruvate => Phosphoenolpyruvate. ATP + Pyruvate + H2O <=> AMP + Phosphoenolpyruvate + Orthophosphate (R00199, EC 2.7.9.2). Catalysed by pyruvate, water dikinase: ppsA (AB2S62_06805), AB2S62_07800.
* Acetoacetyl-CoA <=> (R)-3-Hydroxybutanoyl-CoA. (R)-3-Hydroxybutanoyl-CoA + NADP+ <=> Acetoacetyl-CoA + NADPH + H+ (R01977, EC 1.1.1.36). Catalysed by acetoacetyl-CoA reductase: AB2S62_21385.
* D-Fructose 6-phosphate => D-Fructose 1,6-bisphosphate. ATP + D-Fructose 6-phosphate <=> ADP + D-Fructose 1,6-bisphosphate (R00756, EC 2.7.1.11). Catalysed by 6-phosphofructokinase 1: pfkA (AB2S62_13345).
* (S)-Malate <=> Pyruvate. (S)-Malate + NAD+ <=> Pyruvate + CO2 + NADH + H+ (R00214, EC 1.1.1.38). Catalysed by malate dehydrogenase (oxaloacetate-decarboxylating): AB2S62_08890.
* Acetate => Acetyl-CoA. ATP + Acetate + CoA <=> AMP + Diphosphate + Acetyl-CoA (R00235, EC 6.2.1.1). Catalysed by acetyl-CoA synthetase: acs (AB2S62_13480).
* Formate + Tetrahydrofolate => 10-Formyltetrahydrofolate. Tetrahydrofolate + Formate + ATP <=> ADP + Orthophosphate + 10-Formyltetrahydrofolate (R00943, EC 6.3.4.3). Catalysed by formate--tetrahydrofolate ligase: AB2S62_21605.
* 10-Formyltetrahydrofolate => 5,10-Methenyltetrahydrofolate. 5,10-Methenyltetrahydrofolate + H2O <=> 10-Formyltetrahydrofolate + H+ (R01655, EC 3.5.4.9). Catalysed by methylenetetrahydrofolate dehydrogenase (NADP+) / methenyltetrahydrofolate cyclohydrolase: folD (AB2S62_04310).
* 5,10-Methenyltetrahydrofolate => 5,10-Methylenetetrahydrofolate. 5,10-Methylenetetrahydrofolate + NADP+ <=> 5,10-Methenyltetrahydrofolate + NADPH (R01220, EC 1.5.1.5). Catalysed by methylenetetrahydrofolate dehydrogenase (NADP+) / methenyltetrahydrofolate cyclohydrolase: folD.
* 5,10-Methylenetetrahydrofolate => 5-Methyltetrahydrofolate. 5-Methyltetrahydrofolate + NAD+ <=> 5,10-Methylenetetrahydrofolate + NADH + H+ (R07168, EC 1.5.1.54). Catalysed by methylenetetrahydrofolate reductase (NADH): metF (AB2S62_00890).
* 3-Oxopropanoate => Acetyl-CoA. 3-Oxopropanoate + CoA + NAD+ <=> Acetyl-CoA + CO2 + NADH + H+ (R00705, EC 1.2.1.18, 1.2.1.27). Catalysed by malonate-semialdehyde dehydrogenase (acetylating) / methylmalonate-semialdehyde dehydrogenase: AB2S62_15795.
* 3-Oxopropanoate => Acetyl-CoA. 3-Oxopropanoate + CoA + NADP+ <=> Acetyl-CoA + CO2 + NADPH + H+ (R00706, EC 1.2.1.18). Catalysed by malonate-semialdehyde dehydrogenase (acetylating) / methylmalonate-semialdehyde dehydrogenase: AB2S62_15795.
* D-Ribose 5-phosphate <=> 5-Phospho-alpha-D-ribose 1-diphosphate. ATP + D-Ribose 5-phosphate <=> AMP + 5-Phospho-alpha-D-ribose 1-diphosphate (R01049, EC 2.7.6.1). Catalysed by ribose-phosphate pyrophosphokinase: AB2S62_04045.
* Pyruvate => Acetyl-CoA. Pyruvate + CoA + NAD+ <=> Acetyl-CoA + CO2 + NADH + H+ (R00209, EC 1.2.1.104). Catalysed by pyruvate dehydrogenase E1 component: aceE (AB2S62_12190); dihydrolipoyl dehydrogenase: AB2S62_01045, lpdA; pyruvate dehydrogenase E2 component (dihydrolipoyllysine-residue acetyltransferase): aceF (AB2S62_12185).
* Crotonoyl-CoA => Butanoyl-CoA. Butanoyl-CoA + NAD+ <=> Crotonoyl-CoA + NADH + H+ (R01171, EC 1.3.1.44). Catalysed by enoyl-[acyl-carrier protein] reductase / trans-2-enoyl-CoA reductase (NAD+): fabV (AB2S62_09385), fabV (AB2S62_15150).
* 2-Oxoglutarate => Succinyl-CoA. 2-Oxoglutarate + CoA + NAD+ <=> Succinyl-CoA + CO2 + NADH + H+ (R08549, EC 1.2.1.105). Catalysed by 2-oxoglutarate dehydrogenase E1 component: sucA; dihydrolipoyl dehydrogenase: AB2S62_01045, lpdA; 2-oxoglutarate dehydrogenase E2 component (dihydrolipoamide succinyltransferase): odhB.
* alpha-D-Glucose 6-phosphate <=> beta-D-Fructose 6-phosphate (R02740, EC 5.3.1.9). Catalysed by glucose-6-phosphate isomerase: pgi; glucose-6-phosphate isomerase, archaeal: AB2S62_15630.
* L-Serine => Ammonia + Pyruvate. L-Serine <=> Pyruvate + Ammonia (R00220, EC 4.3.1.17, 4.3.1.19). Catalysed by L-serine dehydratase: AB2S62_05640, AB2S62_21015; threonine dehydratase: ilvA (AB2S62_14785).
* Ammonia => Carbamoyl phosphate. ATP + Ammonia + HCO3- <=> ADP + Carbamoyl phosphate + H2O (R00150, EC 2.7.2.2). Catalysed by carbamate kinase: arcC (AB2S62_13405), arcC (AB2S62_16475).
* Formate => CO2. Formate + NAD+ <=> H+ + CO2 + NADH (R00519, EC 1.17.1.9). Catalysed by formate dehydrogenase major subunit: fdhF (AB2S62_06825), AB2S62_07530; formate dehydrogenase iron-sulfur subunit: fdh3B (AB2S62_07535).
* D-Gluconic acid => 6-Phospho-D-gluconate. ATP + D-Gluconic acid <=> ADP + 6-Phospho-D-gluconate (R01737, EC 2.7.1.12). Catalysed by gluconokinase: AB2S62_19295.
* Formaldehyde => Formate. S-Formylglutathione + H2O <=> Formate + Glutathione (R00527, EC 3.1.2.12). Catalysed by S-formylglutathione hydrolase: fghA (AB2S62_19455).
* Formaldehyde => Formate. S-(Hydroxymethyl)glutathione + NAD+ <=> S-Formylglutathione + NADH + H+ (R06983, EC 1.1.1.284). Catalysed by S-(hydroxymethyl)glutathione dehydrogenase / alcohol dehydrogenase: AB2S62_19460.
* D-Glucono-1,5-lactone => D-Gluconic acid. D-Glucono-1,5-lactone + H2O <=> D-Gluconic acid (R01519, EC 3.1.1.17). Catalysed by gluconolactonase: AB2S62_08595.

Modules complete in this genome
* Serine biosynthesis, glycerate-3P => serine (M00020)
* Cysteine biosynthesis, serine => cysteine (M00021)
* Citrate cycle, first carbon oxidation, oxaloacetate => 2-oxoglutarate (M00010)
* Citrate cycle, second carbon oxidation, 2-oxoglutarate => oxaloacetate (M00011)
* Glyoxylate cycle (M00012)
* Glycolysis, core module involving three-carbon compounds (M00002)
* Pentose phosphate pathway (Pentose phosphate cycle) (M00004)
* PRPP biosynthesis, ribose-5P => PRPP (M00005)
* Pentose phosphate pathway, oxidative phase, glucose-6P => ribulose-5P (M00006)
* Pentose phosphate pathway, non-oxidative phase, fructose-6P => ribose-5P (M00007)
* Citrate cycle (TCA cycle, Krebs cycle) (M00009)
* Glycine cleavage system (M00621)
* Phosphate acetyltransferase-acetate kinase pathway, acetyl-CoA => acetate (M00579)
* CAM (Crassulacean acid metabolism), dark (M00168)
* Pyruvate oxidation, pyruvate => acetyl-CoA (M00307)
* Methylcitrate cycle (M00982)
